Arachidonic acid metabolism in [Eubacterium] sp. CAG:274 (metagenomic species pangenome msp_0431)
Subsystem of Gut microbiome atlas model msp_0431, a genome-scale metabolic model of [Eubacterium] sp. CAG:274 (metagenomic species pangenome msp_0431). It holds 3 reactions.
The model file names no subsystems; reactions are grouped by the subsystem or pathway that their identifiers have in BiGG, VMH, KEGG or MetaCyc, so a group may be only a fragment of its pathway.

1. Glutathione: 5-HPETE oxidoreductase (rxn04840), EC 1.11.1.9
   2 GSH + 5(S)-HPETE → H2O + Oxidized glutathione + 5-HETE  (cytosol)

2. Glutathione: 15-HPETE oxidoreductase (rxn04841), EC 1.11.1.9
   2 GSH + 15(S)-HPETE → H2O + Oxidized glutathione + 15(S)-HETE  (cytosol)

3. (5-Glutamyl)-peptide:amino-acid 5-glutamyltransferase (rxn11577), EC 2.3.2.2
   Leukotriene C4 + Amino acid ⇌ LTD4 + 5-L-Glutamyl amino acid  (cytosol)